Pyrimidine metabolism (De novo) in Acinetobacter baumannii strain 470.2669
Subsystem of iCN718 strain model 470.2669, a genome-scale metabolic model of Acinetobacter baumannii strain 470.2669. It holds 8 reactions and 7 genes.

- L-Aspartate + Carbamoyl phosphate <=> N-Carbamoyl-L-aspartate + H+ + Phosphate in the cytosol. Aspartate carbamoyltransferase (EC 2.1.3.2), encoded by ABAYE2578.
- N-Carbamoyl-L-aspartate <=> (S)-Dihydroorotate + H2O + H+ in the cytosol. DHR_1, encoded by ABAYE0128.
- (S)-Dihydroorotate + Ubiquinone-8 => Orotate C5H3N2O4 + Ubiquinol-8 in the cytosol. Dihydoorotic acid dehydrogenase (quinone8), encoded by ABAYE1278.
- Orotidine 5'-phosphate + Diphosphate <=> Orotate C5H3N2O4 + 5-Phospho-alpha-D-ribose 1-diphosphate in the cytosol. Orotate phosphoribosyltransferase (EC 2.4.2.10), encoded by ABAYE0144.
- (S)-Dihydroorotate + Menaquinone 8 => Menaquinol 8 + Orotate C5H3N2O4 in the cytosol. Dihydroorotic acid (menaquinone-8), encoded by ABAYE1278.
- H+ + Orotidine 5'-phosphate => CO2 + UMP C9H11N2O9P in the cytosol. Orotidine-5'-phosphate decarboxylase (EC 4.1.1.23), encoded by ABAYE2058.
- ATP C10H12N5O13P3 + UDP C9H11N2O12P2 <=> ADP C10H12N5O10P2 + UTP C9H11N2O15P3 in the cytosol. Nucleoside-diphosphate kinase (ATP:UDP) (EC 2.7.4.6), encoded by ABAYE3267.
- ATP C10H12N5O13P3 + Ammonium + UTP C9H11N2O15P3 => ADP C10H12N5O10P2 + CTP C9H12N3O14P3 + 2 H+ + Phosphate in the cytosol. CTP synthase  NH3 (EC 6.3.4.2), encoded by pyrG [ABAYE1667].

Genes: ABAYE2578, ABAYE1278, ABAYE0144, ABAYE2058, ABAYE3267, pyrG, ABAYE0128